Reactions with no subsystem in Erysipelotrichaceae bacterium 2 2 44A
Subsystem of AGORA2 Erysipelotrichaceae bacterium 2 2 44A, a genome-scale metabolic model of Erysipelotrichaceae bacterium 2 2 44A, version 2.01. It holds 3 reactions and 8 genes.

- ADP [cytosol] + 4 H+ [extracellular space] + phosphate [cytosol] → ATP [cytosol] + H2O [cytosol] + 3 H+ [cytosol]. ATP synthase (four protons for one ATP) (EC 3.6.3.14), encoded by unknown genes and HMPREF9022_RS11165 and HMPREF9022_RS11155 and unknown genes and HMPREF9022_RS11145 and HMPREF9022_RS11160 and HMPREF9022_RS11150.
- 2 H+ [cytosol] + 0.5 O2 [cytosol] + Ubiquinol-8 [cytosol] → H2O [cytosol] + 2 H+ [extracellular space] + Ubiquinone-8 [cytosol]. cytochrome oxidase bd (ubiquinol-8: 2 protons) (EC 1.10.3.14), encoded by HMPREF9022_RS15005 and unknown genes and (HMPREF9022_RS10885 or HMPREF9022_RS15000) and unknown gene.
- 0.0030965 10-Formyltetrahydrofolate + 0.0030965 2-Demethylmenaquinone 8 + 0.0030965 5-Methyltetrahydrofolate + 0.0030965 acyl carrier protein + 0.025011 Peptidoglycan polymer (n subunits) + 0.0030965 Adenosylcobalamin + 0.42793 L-alanine + 0.0030965 S-Adenosyl-L-methionine + 0.2467 L-arginine + 0.20083 L-asparagine + 0.20083 L-aspartate + 40.1102 ATP + 0.0030965 calcium(2+) + 0.0030965 Chloride + 0.010648 cardiolipin (tetraoctadecanoyl, n-C18:0) + 0.010648 cardiolipin (14-methyl-hexadecanoyl, anteiso-C17) + 0.010648 cardiolipin (15-methyl-hexadecanoyl, iso-C17) + 0.0030965 CoA + 0.0030965 Co2+ + 0.084104 CTP + 0.0030965 Cu2+ + 0.076147 L-cysteine + 0.018072 dATP + 0.013971 dCTP + 0.013971 dGTP + DNA replication + 0.018072 dTTP + 0.0030965 FAD + 0.0030965 Fe2+ + 0.0030965 Fe3+ + 0.21909 L-glutamine + 0.21909 L-glutamate + 0.50987 Glycine + 0.001806 glycerol teichoic acid (n=45), linked, unsubstituted + 0.001806 glycerol teichoic acid (n=45), linked, D-ala substituted + 0.001806 glycerol teichoic acid (n=45), linked, glucose substituted + 0.0030965 Reduced glutathione + 0.13541 GTP + 35.5403 H2O + 0.079264 L-histidine + 0.2418 L-isoleucine + 0.0030965 potassium + 0.37539 L-leucine + 0.28544 L-lysine + 0.1278 L-methionine + 0.0030965 magnesium + 0.0030965 Mn2+ + 0.0030965 Menaquinone 8 + 0.0030965 NAD+ + 0.0030965 NADP+ + 0.010648 phosphatidylethanolamine (dioctadecanoyl, n-C18:0) + 0.010648 Phosphatidylethanolamine (14-methyl-hexadecanoyl, anteiso-C17) + 0.010648 Phosphatidylethanolamine (15-methyl-hexadecanoyl, iso-C17) + 0.010648 Phosphatidylglycerol (dioctadecanoyl, n-C18:0) + 0.010648 Phosphatidylglycerol (14-methyl-hexadecanoyl, anteiso-C17) + 0.010648 Phosphatidylglycerol (15-methyl-hexadecanoyl, iso-C17) + 0.15452 L-phenylalanine + 0.0030965 Protoheme + 0.18435 L-proline + Protein biosynthesis + 0.0030965 Putrescine + 0.0030965 Pyridoxal 5-phosphate + 0.0030965 Ubiquinone-8 + 0.0030965 Riboflavin + RNA transcription + 0.17946 L-serine + 0.0030965 Siroheme + 0.0030965 sulfate + 0.0030965 Spermidine + 0.001885 minor teichoic acid (acetylgalactosamine glucose phosphate, n=30) + 0.0030965 5,6,7,8-Tetrahydrofolate + 0.0030965 Thiamine diphosphate + 0.21107 L-threonine + 0.047202 L-tryptophan + 0.12068 L-tyrosine + 0.025011 Undecaprenyl diphosphate + 0.090832 UTP + 0.35223 L-valine + 0.0030965 Zinc → 0.025011 Peptidoglycan polymer (n-1 subunits) + 40 ADP + 0.0030965 apoprotein + Produced biomass + 0.0030965 Cobinamide + 0.0030965 5,6-Dimethylbenzimidazole + 40 H+ + 39.9969 phosphate + 0.48461 Diphosphate in the cytosol. bio1, no gene assigned.